# Biosynthesis of secondary metabolites - Trichomycterus rosablanca (part 2 of 3)
KEGG pathway trn01110
Organism: Trichomycterus rosablanca (Eukaryotes > Animals > Fishes > Siluriformes)
Genes are placed on KEGG's reference pathway by orthology. The organism may not use every step.

[Further reactions]
  (9Z,12Z,15Z)-Octadecatrienoic acid <=> Stearidonic acid. (9Z,12Z,15Z)-Octadecatrienoic acid + Reduced acceptor + Oxygen <=> Stearidonic acid + Acceptor + 2 H2O (R07861, EC 1.14.19.-). Catalysed by acyl-CoA 6-desaturase (Delta-6 desaturase): fads2 (134311758).
  L-Aspartate <=> Oxaloacetate. L-Aspartate + 2-Oxoglutarate <=> Oxaloacetate + L-Glutamate (R00355, EC 2.6.1.1). Catalysed by aspartate aminotransferase, cytoplasmic: got1, got1l1; aspartate aminotransferase, mitochondrial: got2a.
  Pyruvate <=> Phosphoenolpyruvate. ATP + Pyruvate <=> ADP + Phosphoenolpyruvate (R00200, EC 2.7.1.40). Catalysed by pyruvate kinase: pklr (134310723), pkmb (134320997), pkma (134323611).
  Pyruvate <=> Acetyl-CoA. Pyruvate + CoA + NAD+ <=> Acetyl-CoA + CO2 + NADH + H+ (R00209, EC 1.2.1.104). Catalysed by pyruvate dehydrogenase E1 component subunit alpha: pdha1b (134301040), pdha1a (134303147); pyruvate dehydrogenase E1 component subunit beta: pdhb (134301958); dihydrolipoyl dehydrogenase: dldh; pyruvate dehydrogenase E2 component (dihydrolipoyllysine-residue acetyltransferase): dlat (134330395).
  Oxaloacetate <=> Phosphoenolpyruvate. GTP + Oxaloacetate <=> GDP + Phosphoenolpyruvate + CO2 (R00431, EC 4.1.1.32). Catalysed by phosphoenolpyruvate carboxykinase (GTP): pck2 (134309774), pck1 (134316987).
  Oxaloacetate <=> Phosphoenolpyruvate. ITP + Oxaloacetate <=> IDP + Phosphoenolpyruvate + CO2 (R00726, EC 4.1.1.32). Catalysed by phosphoenolpyruvate carboxykinase (GTP): pck2, pck1.
  Sinapyl alcohol <=> Syringyl lignin (R03919, EC 1.11.1.7). Catalysed by peroxiredoxin 6: 134312441, prdx6 (134320008).
  3,4-Dihydroxy-L-phenylalanine <=> Dopamine. 3,4-Dihydroxy-L-phenylalanine <=> Dopamine + CO2 (R02080, EC 4.1.1.28). Catalysed by aromatic-L-amino-acid/L-tryptophan decarboxylase: ddc.
  Dopamine <=> 3,4-Dihydroxyphenylacetaldehyde. Dopamine + H2O + Oxygen <=> 3,4-Dihydroxyphenylacetaldehyde + Ammonia + Hydrogen peroxide (R04300, EC 1.4.3.21, 1.4.3.4). Catalysed by monoamine oxidase: maoa (134324149), si:ch211-127i16.2 (134332654); primary-amine oxidase: aoc2 (134300233).
  L-Tyrosine <=> 3-(4-Hydroxyphenyl)pyruvate. L-Tyrosine + H2O + Oxygen <=> 3-(4-Hydroxyphenyl)pyruvate + Ammonia + Hydrogen peroxide (R00729, EC 1.4.3.2). Catalysed by L-amino-acid oxidase: il4i1 (134334274).
  L-Tyrosine <=> 3,4-Dihydroxy-L-phenylalanine. L-Tyrosine + Oxygen <=> 3,4-Dihydroxy-L-phenylalanine + H2O (R00731, EC 1.14.18.1). Catalysed by tyrosinase: 134332925, tyr (134334725).
  L-Tyrosine <=> 3-(4-Hydroxyphenyl)pyruvate. L-Tyrosine + 2-Oxoglutarate <=> 3-(4-Hydroxyphenyl)pyruvate + L-Glutamate (R00734, EC 2.6.1.1, 2.6.1.5). Catalysed by tyrosine aminotransferase: tat; aspartate aminotransferase, cytoplasmic: got1, got1l1; aspartate aminotransferase, mitochondrial: got2a.
  L-Tyrosine <=> Tyramine. L-Tyrosine <=> Tyramine + CO2 (R00736, EC 4.1.1.28). Catalysed by aromatic-L-amino-acid/L-tryptophan decarboxylase: ddc.
  Tyramine <=> Dopamine. Tyramine + Oxygen + NADH + H+ <=> Dopamine + NAD+ + H2O (R02383, EC 1.14.18.1). Catalysed by tyrosinase: 134332925, tyr.
  L-Tyrosine <=> 3,4-Dihydroxy-L-phenylalanine. L-Tyrosine + Tetrahydrobiopterin + Oxygen <=> 3,4-Dihydroxy-L-phenylalanine + 4a-Hydroxytetrahydrobiopterin (R07212, EC 1.14.16.2). Catalysed by tyrosine 3-monooxygenase: th2 (134314822), th (134316883).
  Coniferyl alcohol <=> Guaiacyl lignin (R02596, EC 1.11.1.7). Catalysed by peroxiredoxin 6: 134312441, prdx6.
  4-Coumaryl alcohol <=> p-Hydroxyphenyl lignin (R04007, EC 1.11.1.7). Catalysed by peroxiredoxin 6: 134312441, prdx6.
  Dimethylallyl diphosphate <=> tRNA containing 6-isopentenyladenosine. Dimethylallyl diphosphate + tRNA adenine <=> Diphosphate + tRNA containing 6-isopentenyladenosine (R01122, EC 2.5.1.75). Catalysed by tRNA dimethylallyltransferase: trit1 (134309037).
  Menaquinone <=> Menaquinol. Menaquinone + H+ + NADH <=> Menaquinol + NAD+ (R02964, EC 1.6.5.2). Catalysed by NAD(P)H dehydrogenase (quinone): nqo1 (134331281).
  Menaquinol <=> 2,3-Epoxymenaquinone. 2,3-Epoxymenaquinone + Gla protein + H2O <=> Menaquinol + Gla protein precursor + CO2 + Oxygen (R09991, EC 4.1.1.90). Catalysed by vitamin K-dependent gamma-carboxylase: ggcx (134332139).
  Menaquinone <=> 2,3-Epoxymenaquinone. 2,3-Epoxymenaquinone + Dithiothreitol <=> Menaquinone + Oxidized dithiothreitol + H2O (R09992, EC 1.17.4.4). Catalysed by vitamin-K-epoxide reductase (warfarin-sensitive): vkorc1l1 (134303215), vkorc1 (134321645).
  Phylloquinol <=> Phylloquinone. Phylloquinone + NADH + H+ <=> Phylloquinol + NAD+ (R03816, EC 1.6.5.2). Catalysed by NAD(P)H dehydrogenase (quinone): nqo1.
  Phylloquinone <=> Vitamin K1 epoxide. Phylloquinone + Oxidized dithiothreitol + H2O <=> Vitamin K1 epoxide + Dithiothreitol (R03511, EC 1.17.4.4). Catalysed by vitamin-K-epoxide reductase (warfarin-sensitive): vkorc1l1, vkorc1.
  Phylloquinol <=> Vitamin K1 epoxide. Gla protein + Vitamin K1 epoxide + H2O <=> Gla protein precursor + Phylloquinol + CO2 + Oxygen (R05144, EC 4.1.1.90). Catalysed by vitamin K-dependent gamma-carboxylase: ggcx.
  L-Histidine <=> Histamine. L-Histidine <=> Histamine + CO2 (R01167, EC 4.1.1.22). Catalysed by histidine decarboxylase: hdc (134323203).
  2-Oxoglutarate <=> Succinyl-CoA. 2-Oxoglutarate + CoA + NAD+ <=> Succinyl-CoA + CO2 + NADH + H+ (R08549, EC 1.2.1.105). Catalysed by 2-oxoglutarate dehydrogenase E1 component: ogdha (134318439), ogdhb (134332963); dihydrolipoyl dehydrogenase: dldh; 2-oxoglutarate dehydrogenase E2 component (dihydrolipoamide succinyltransferase): dlst (134325406).
  L-Glutamate <=> L-Glutamyl 5-phosphate. ATP + L-Glutamate <=> ADP + L-Glutamyl 5-phosphate (R00239, EC 2.7.2.11). Catalysed by delta-1-pyrroline-5-carboxylate synthetase: aldh18a1 (134321328).
  Uroporphyrinogen I <=> Coproporphyrinogen I. Uroporphyrinogen I <=> Coproporphyrinogen I + 4 CO2 (R04972, EC 4.1.1.37). Catalysed by uroporphyrinogen decarboxylase: urod.
  Coproporphyrinogen III <=> Coproporphyrin III. Coproporphyrinogen III + 3 Oxygen <=> Coproporphyrin III + 3 Hydrogen peroxide (R04178, EC 1.3.3.15). Catalysed by protoporphyrinogen/coproporphyrinogen III oxidase: ppox.
  Heme <=> Heme O. Heme + H2O + trans,trans-Farnesyl diphosphate <=> Heme O + Diphosphate (R07411, EC 2.5.1.141). Catalysed by heme o synthase: cox10 (134321174).
  Heme O <=> Heme A. Heme O + H2O + 2 Acceptor <=> Heme A + 2 Reduced acceptor (R07412, EC 1.17.99.9). Catalysed by heme a synthase: cox15 (134326355).
  3-Phospho-D-glycerate <=> 3-Phospho-D-glyceroyl phosphate. ATP + 3-Phospho-D-glycerate <=> ADP + 3-Phospho-D-glyceroyl phosphate (R01512, EC 2.7.2.3). Catalysed by phosphoglycerate kinase: pgk1 (134330448).
  3-Phospho-D-glycerate <=> 3-Phosphonooxypyruvate. 3-Phospho-D-glycerate + NAD+ <=> 3-Phosphonooxypyruvate + NADH + H+ (R01513, EC 1.1.1.95). Catalysed by D-3-phosphoglycerate dehydrogenase / 2-oxoglutarate reductase: phgdh (134324190).
  L-Serine <=> Pyruvate. L-Serine <=> Pyruvate + Ammonia (R00220, EC 4.3.1.17, 4.3.1.19). Catalysed by threonine dehydratase: 134314713; L-serine/L-threonine ammonia-lyase: sdsl (134325012), 134335119.
  L-Serine <=> O-Phospho-L-serine. O-Phospho-L-serine + H2O <=> L-Serine + Orthophosphate (R00582, EC 3.1.3.3). Catalysed by phosphoserine phosphatase: psph (134302695).
  O-Phospho-L-serine <=> 3-Phosphonooxypyruvate. O-Phospho-L-serine + 2-Oxoglutarate <=> 3-Phosphonooxypyruvate + L-Glutamate (R04173, EC 2.6.1.52). Catalysed by phosphoserine aminotransferase: psat1 (134335452).
  L-Cystathionine <=> L-Cysteine. L-Cystathionine + H2O <=> L-Cysteine + Ammonia + 2-Oxobutanoate (R01001, EC 4.4.1.1). Catalysed by cystathionine gamma-lyase: cth (134317218).
  L-Cystathionine <=> L-Homocysteine. L-Cystathionine + H2O <=> L-Homocysteine + Ammonia + Pyruvate (R01286, EC 4.4.1.13). Catalysed by kynurenine---oxoglutarate transaminase / cysteine-S-conjugate beta-lyase / glutamine---phenylpyruvate transaminase: kyat1 (134303201), 134316829.
  L-Homocysteine <=> L-Methionine. 5-Methyltetrahydrofolate + L-Homocysteine <=> Tetrahydrofolate + L-Methionine (R00946, EC 2.1.1.13). Catalysed by 5-methyltetrahydrofolate--homocysteine methyltransferase: mtr (134321163).
  2-Oxo-5-methylthiopentanoic acid <=> Homomethionine. 2-Oxo-5-methylthiopentanoic acid + L-Amino acid <=> Homomethionine + 2-Oxo acid (R08622, EC 2.6.1.-). Catalysed by branched-chain amino acid aminotransferase: bcat2, bcat1.
  L-Homocysteine <=> L-Methionine. Betaine + L-Homocysteine <=> N,N-Dimethylglycine + L-Methionine (R02821, EC 2.1.1.5). Catalysed by betaine-homocysteine S-methyltransferase: bhmt (134330404).
  L-Homocysteine <=> L-Methionine. S-Methyl-L-methionine + L-Homocysteine <=> 2 L-Methionine (R11063, EC 2.1.1.10). Catalysed by homocysteine S-methyltransferase: zgc:172121 (134316794).
  D-Glycerate <=> 2-Phospho-D-glycerate. D-Glycerate + ATP <=> 2-Phospho-D-glycerate + ADP (R08572, EC 2.7.1.165). Catalysed by glycerate 2-kinase: glyctk (134316954).
  2-Phospho-D-glycerate <=> Phosphoenolpyruvate. 2-Phospho-D-glycerate <=> Phosphoenolpyruvate + H2O (R00658, EC 4.2.1.11). Catalysed by enolase 1/2/3: 134303126, eno2 (134305205), eno1b (134316597), eno3 (134333410), eno1a (134333998); enolase 4: eno4 (134325057).
  2-Phospho-D-glycerate <=> 3-Phospho-D-glycerate (R01518, EC 5.4.2.11). Catalysed by 2,3-bisphosphoglycerate-dependent phosphoglycerate mutase: pgam1a (134315153), pgam2 (134330786); bisphosphoglycerate/phosphoglycerate mutase: bpgm (134319054).
  Ammonia <=> L-Glutamine. L-Glutamine + H2O <=> L-Glutamate + Ammonia (R00256, EC 3.5.1.2, 6.3.5.5). Catalysed by glutaminase: gls2b (134301938), glsa (134304238), gls2a (134318188), glsl (134319496), glsb (134324526); carbamoyl-phosphate synthase / aspartate carbamoyltransferase / dihydroorotase: cad.
  L-Proline <=> (S)-1-Pyrroline-5-carboxylate. L-Proline + NAD+ <=> (S)-1-Pyrroline-5-carboxylate + NADH + H+ (R01248, EC 1.5.1.2). Catalysed by pyrroline-5-carboxylate reductase: pycr3 (134319906), pycr1b (134331227).
  L-Proline <=> (S)-1-Pyrroline-5-carboxylate. L-Proline + NADP+ <=> (S)-1-Pyrroline-5-carboxylate + NADPH + H+ (R01251, EC 1.5.1.2). Catalysed by pyrroline-5-carboxylate reductase: pycr3, pycr1b.
  L-Proline <=> (S)-1-Pyrroline-5-carboxylate. L-Proline + Quinone <=> (S)-1-Pyrroline-5-carboxylate + Hydroquinone (R01253, EC 1.5.5.2). Catalysed by proline dehydrogenase: prodha (134330314), prodhb (134335384).
  ATP + Glycerone <=> ADP + Glycerone phosphate (R01011, EC 2.7.1.29). Catalysed by triose/dihydroxyacetone kinase / FAD-AMP lyase (cyclizing): tkfc (134311601).
  ADP <=> ATP. ATP + H2O <=> ADP + Orthophosphate (R00086, EC 3.6.1.15, 3.6.1.5, 3.6.1.-). Catalysed by adenosinetriphosphatase: entpd2b (134330140), entpd2a.2 (134335289); apyrase: entpd3 (134310593), entpd8 (134317318), entpd1 (134321327); nucleoside-triphosphatase: ntpcr (134314985).
  ATP + 1-Acylglycerol <=> ADP + 1-Acyl-sn-glycerol 3-phosphate (R02757, EC 2.7.1.94). Catalysed by acylglycerol kinase: agk (134323189).
  Links 1-Acylglycerol and Glycerol. 1-Acylglycerol + H2O <=> Glycerol + Fatty acid (R01351, EC 3.1.1.23). Catalysed by acylglycerol lipase: mgll (134318254); abhydrolase domain-containing protein 16A: abhd16a (134310316).
  Links Glycerol and D-Glyceraldehyde. Glycerol + NAD+ <=> D-Glyceraldehyde + NADH + H+ (R01036, EC 1.1.1.21). Catalysed by aldehyde reductase: akr1b1.2 (134314932).
  Links D-Glyceraldehyde and D-Glycerate. D-Glyceraldehyde + NAD+ + H2O <=> D-Glycerate + NADH + H+ (R01752, EC 1.2.1.3). Catalysed by aldehyde dehydrogenase (NAD+): aldh16a1, aldh3a2b, 134334225, 134334432, 134335114; aldehyde dehydrogenase family 9 member A1: aldh9a1b, aldh9a1a.1; aldehyde dehydrogenase family 7 member A1: aldh7a1.
  Links Triacylglycerol and 1,2-Diacyl-sn-glycerol. Triacylglycerol + H2O <=> 1,2-Diacyl-sn-glycerol + Fatty acid (R02250, EC 3.1.1.3). Catalysed by bile salt-stimulated lipase: 134330220; patatin-like phospholipase domain-containing protein 3: pnpla3 (134314520), 134319518; pancreatic triacylglycerol lipase: 134314534; patatin-like phospholipase domain-containing protein 2: pnpla2 (134311733); hepatic triacylglycerol lipase: lipcb (134320698); endothelial lipase: lipg (134318035).
  1,2-Diacyl-sn-glycerol <=> Phosphatidate. Phosphatidate + H2O <=> 1,2-Diacyl-sn-glycerol + Orthophosphate (R02239, EC 3.1.3.4). Catalysed by phospholipid phosphatase: plpp2a (134302298), 134312496, plpp1b (134318111), plpp3 (134320650), plpp1a (134332099), ppap2d (134333740); phosphatidate phosphatase LPIN: lpin2 (134312213), zgc:123305 (134316867), lpin1b (134319834), lpin1a (134324961); diacylglycerol diphosphate phosphatase / phosphatidate phosphatase: plpp4 (134314394), plpp5 (134332540).
  Phosphatidylserine <=> Phosphatidylethanolamine. Phosphatidylserine <=> Phosphatidylethanolamine + CO2 (R02055, EC 4.1.1.65). Catalysed by phosphatidylserine decarboxylase: pisd (134303330).
  Phosphatidylethanolamine <=> Phosphatidate. Phosphatidylethanolamine + H2O <=> Ethanolamine + Phosphatidate (R02051, EC 3.1.4.4). Catalysed by phospholipase D1/2: pld1b (134300952), pld2 (134303000), pld1a (134334916); phospholipase D3/4: pld3 (134323492), 134325337.
  Phosphatidate <=> CDP-diacylglycerol. CTP + Phosphatidate <=> Diphosphate + CDP-diacylglycerol (R01799, EC 2.7.7.41). Catalysed by phosphatidate cytidylyltransferase: cds1 (134335206), cds2 (134335368).
  Phosphatidylcholine <=> Phosphatidate. Phosphatidylcholine + H2O <=> Phosphatidate + Choline (R01310, EC 3.1.4.4). Catalysed by phospholipase D1/2: pld1b, pld2, pld1a; phospholipase D3/4: pld3, 134325337.
  Phosphatidate <=> 1-Acyl-sn-glycerol 3-phosphate. Phosphatidate + CoA <=> 1-Acyl-sn-glycerol 3-phosphate + Acyl-CoA (R02241, EC 2.3.1.51). Catalysed by lysophosphatidate acyltransferase: agpat2 (134330692); lysocardiolipin and lysophospholipid acyltransferase: lclat1 (134314923); lysophospholipid acyltransferase 1/2: mboat1 (134310263), mboat2b (134320736), mboat2a (134325070); lysophosphatidic acid acyltransferase / lysophosphatidylinositol acyltransferase: agpat4 (134326736), agpat3 (134329248); lysophosphatidiate acyltransferase: agpat5 (134315047).
  1,2-Diacyl-sn-glycerol <=> Phosphatidate. ATP + 1,2-Diacyl-sn-glycerol <=> ADP + Phosphatidate (R02240, EC 2.7.1.107). Catalysed by diacylglycerol kinase (ATP): 134300079, dgkza (134304372), si:dkey-172j4.3 (134311688), dgki (134315360), dgke (134316856), dgkzb (134321548), dgkh (134323862), dgkg (134323869), dgkaa (134333064), 134334708.
  Links Triacylglycerol and 1,2-Diacyl-sn-glycerol. Triacylglycerol + CoA <=> 1,2-Diacyl-sn-glycerol + Acyl-CoA (R02251, EC 2.3.1.20). Catalysed by diacylglycerol O-acyltransferase 1: dgat1a (134309179), dgat1b (134310176); diacylglycerol O-acyltransferase 2: mogat3b (134302990), dgat2 (134332394).
  Phosphatidylcholine <=> (9Z,12Z,15Z)-Octadecatrienoic acid. Phosphatidylcholine + H2O <=> 1-Acyl-sn-glycero-3-phosphocholine + (9Z,12Z,15Z)-Octadecatrienoic acid (R07859, EC 3.1.1.4). Catalysed by secretory phospholipase A2: pla2g10 (134301241), pla2g12a (134314201), pla2g12b (134315041), pla2g1b (134318465), 134328605, 134332274, proca1 (134334678); phospholipase B1, membrane-associated: si:dkey-177p2.18 (134325501), plb1 (134325828); cytosolic phospholipase A2: 134301971, 134302014, 134302022, 134303092, pla2g4ab (134320575), pla2g4f.1 (134325213), pla2g4aa (134334819); calcium-independent phospholipase A2: pla2g6 (134303982); HRAS-like suppressor 3: 134315274.
  Phosphatidylcholine <=> (9Z,12Z,15Z)-Octadecatrienoic acid. Phosphatidylcholine + H2O <=> 2-Acyl-sn-glycero-3-phosphocholine + (9Z,12Z,15Z)-Octadecatrienoic acid (R07860, EC 3.1.1.32). Catalysed by HRAS-like suppressor 3: 134315274.
  Phosphatidylethanolamine <=> 1,2-Diacyl-sn-glycerol. Phosphatidylethanolamine + H2O <=> 1,2-Diacyl-sn-glycerol + Ethanolamine phosphate (R02052, EC 3.1.4.62). Catalysed by sphingomyelin synthase / ceramide phosphoethanolamine synthase / phosphatidylethanolamine phospholipase C: sgms2a (134314639), sgms1b (134321112), sgms1a (134325200); ceramide phosphoethanolamine synthase / phosphatidylethanolamine phospholipase C: samd8a (134321137).
  Phosphatidylethanolamine <=> Phosphatidyl-N-methylethanolamine. S-Adenosyl-L-methionine + Phosphatidylethanolamine <=> S-Adenosyl-L-homocysteine + Phosphatidyl-N-methylethanolamine (R02056, EC 2.1.1.17). Catalysed by phosphatidylethanolamine/phosphatidyl-N-methylethanolamine N-methyltransferase: pemt (134321534).
  Phosphatidyl-N-methylethanolamine <=> Phosphatidyl-N-dimethylethanolamine. S-Adenosyl-L-methionine + Phosphatidyl-N-methylethanolamine <=> S-Adenosyl-L-homocysteine + Phosphatidyl-N-dimethylethanolamine (R03424, EC 2.1.1.71). Catalysed by phosphatidylethanolamine/phosphatidyl-N-methylethanolamine N-methyltransferase: pemt.
  Phosphatidyl-N-dimethylethanolamine <=> Phosphatidylcholine. S-Adenosyl-L-methionine + Phosphatidyl-N-dimethylethanolamine <=> S-Adenosyl-L-homocysteine + Phosphatidylcholine (R01320, EC 2.1.1.71). Catalysed by phosphatidylethanolamine/phosphatidyl-N-methylethanolamine N-methyltransferase: pemt.
  Phosphatidylethanolamine <=> 1,2-Diacyl-sn-glycerol. CDP-ethanolamine + 1,2-Diacyl-sn-glycerol <=> CMP + Phosphatidylethanolamine (R02057, EC 2.7.8.1). Catalysed by ethanolaminephosphotransferase: selenoi (134333058); choline/ethanolamine phosphotransferase: cept1b (134301652), cept1a (134317956).
  Phosphatidylserine <=> Phosphatidylethanolamine. Phosphatidylethanolamine + L-Serine <=> Phosphatidylserine + Ethanolamine (R07376, EC 2.7.8.29). Catalysed by phosphatidylserine synthase 2: ptdss2 (134312120).
  ADP <=> ATP. ATP + NDP <=> ADP + Nucleoside triphosphate (R00331, EC 2.7.4.6). Catalysed by nucleoside-diphosphate kinase: nme7 (134316790), nme6 (134320049), 134327562, nme3 (134335860), nme4 (134335938); adenylate/nucleoside-diphosphate kinase: ak9 (134334211).
  L-Ornithine <=> L-Glutamate 5-semialdehyde. L-Ornithine + 2-Oxoglutarate <=> L-Glutamate 5-semialdehyde + L-Glutamate (R00667, EC 2.6.1.13). Catalysed by ornithine--oxo-acid transaminase: oat (134321154).
  L-Glutamate 5-semialdehyde <=> L-Glutamyl 5-phosphate. L-Glutamate 5-semialdehyde + Orthophosphate + NADP+ <=> L-Glutamyl 5-phosphate + NADPH + H+ (R03313, EC 1.2.1.41). Catalysed by delta-1-pyrroline-5-carboxylate synthetase: aldh18a1.
  L-Ornithine <=> Putrescine. L-Ornithine <=> Putrescine + CO2 (R00670, EC 4.1.1.17). Catalysed by ornithine decarboxylase: odc1 (134325266).
  N-Methylputrescine <=> 1-Methylpyrrolinium. N-Methylputrescine + Oxygen + H+ <=> 1-Methylpyrrolinium + Hydrogen peroxide + Ammonia (R04027, EC 1.4.3.21). Catalysed by primary-amine oxidase: aoc2.
  S-Adenosylmethioninamine + Putrescine <=> Spermidine. S-Adenosylmethioninamine + Putrescine <=> 5'-Methylthioadenosine + Spermidine (R01920, EC 2.5.1.16). Catalysed by spermidine synthase: srm (134333637).
  sn-Glycerol 3-phosphate <=> Glycerone phosphate. sn-Glycerol 3-phosphate + NAD+ <=> Glycerone phosphate + NADH + H+ (R00842, EC 1.1.1.8). Catalysed by glycerol-3-phosphate dehydrogenase (NAD+): gpd1b (134301748), gpd1l (134310517), gpd1c (134317276), gpd1a (134317525).
  sn-Glycerol 3-phosphate <=> Glycerone phosphate. sn-Glycerol 3-phosphate + FAD <=> Glycerone phosphate + FADH2 (R00848, EC 1.1.5.3). Catalysed by glycerol-3-phosphate dehydrogenase: gpd2 (134317039).
  sn-Glycerol 3-phosphate <=> 1-Acyl-sn-glycerol 3-phosphate. sn-Glycerol 3-phosphate + Acyl-CoA <=> 1-Acyl-sn-glycerol 3-phosphate + CoA (R00851, EC 2.3.1.15). Catalysed by glycerol-3-phosphate O-acyltransferase 1/2: gpat2 (134317945), gpam (134321336); glycerol-3-phosphate O-acyltransferase 3/4: 134318394, gpat3 (134330782), gpat4 (134332549), agpat9l (134335280).
  D-Ribulose 5-phosphate <=> D-Xylulose 5-phosphate (R01529, EC 5.1.3.1). Catalysed by ribulose-phosphate 3-epimerase: rpe (134324127).
  4-Hydroxy-3-polyprenylbenzoate <=> 3,4-Dihydroxy-5-polyprenylbenzoate. 4-Hydroxy-3-polyprenylbenzoate + 2 Reduced [2Fe-2S] ferredoxin + Oxygen + 2 H+ <=> 3,4-Dihydroxy-5-polyprenylbenzoate + 2 Oxidized [2Fe-2S] ferredoxin + H2O (R08770, EC 1.14.15.45). Catalysed by 4-hydroxy-3-polyprenylbenzoate 5-hydroxylase / 2-methoxy-6-polyprenylphenol 4-hydroxylase: coq6 (134325444).
  3,4-Dihydroxy-5-polyprenylbenzoate <=> 3-Methoxy-4-hydroxy-5-polyprenylbenzoate. 3,4-Dihydroxy-5-polyprenylbenzoate + S-Adenosyl-L-methionine <=> 3-Methoxy-4-hydroxy-5-polyprenylbenzoate + S-Adenosyl-L-homocysteine (R08771, EC 2.1.1.114). Catalysed by polyprenyldihydroxybenzoate methyltransferase / 3-demethylubiquinol 3-O-methyltransferase: coq3 (134305882).
  3-Methoxy-4-hydroxy-5-polyprenylbenzoate <=> 2-Polyprenyl-6-methoxyphenol. 3-Methoxy-4-hydroxy-5-polyprenylbenzoate <=> 2-Polyprenyl-6-methoxyphenol + CO2 (R08772, EC 4.1.1.130). Catalysed by 4-hydroxy-3-methoxy-5-polyprenylbenzoate decarboxylase: coq4 (134303608).
  2-Polyprenyl-6-methoxyphenol <=> 2-Polyprenyl-6-methoxy-1,4-benzoquinone. 2-Polyprenyl-6-methoxyphenol + Oxygen <=> 2-Polyprenyl-6-methoxy-1,4-benzoquinone + H2O (R08773, EC 1.14.13.-). Catalysed by 4-hydroxy-3-polyprenylbenzoate 5-hydroxylase / 2-methoxy-6-polyprenylphenol 4-hydroxylase: coq6.
  2-Polyprenyl-6-methoxy-1,4-benzoquinone <=> 2-Polyprenyl-3-methyl-6-methoxy-1,4-benzoquinone. 2-Polyprenyl-6-methoxy-1,4-benzoquinone + S-Adenosyl-L-methionine <=> 2-Polyprenyl-3-methyl-6-methoxy-1,4-benzoquinone + S-Adenosyl-L-homocysteine (R08774). Catalysed by 2-methoxy-6-polyprenyl-1,4-benzoquinol methylase: coq5.
  2-Polyprenyl-3-methyl-6-methoxy-1,4-benzoquinone <=> 2-Polyprenyl-3-methyl-5-hydroxy-6-methoxy-1,4-benzoquinone. 2-Polyprenyl-3-methyl-6-methoxy-1,4-benzoquinone + Reduced acceptor + Oxygen <=> 2-Polyprenyl-3-methyl-5-hydroxy-6-methoxy-1,4-benzoquinone + Acceptor + H2O (R08775, EC 1.14.13.-). Catalysed by 3-demethoxyubiquinol 3-hydroxylase: coq7.
  2-Polyprenyl-3-methyl-5-hydroxy-6-methoxy-1,4-benzoquinone <=> Ubiquinone. 2-Polyprenyl-3-methyl-5-hydroxy-6-methoxy-1,4-benzoquinone + S-Adenosyl-L-methionine <=> Ubiquinone + S-Adenosyl-L-homocysteine (R08781, EC 2.1.1.64). Catalysed by polyprenyldihydroxybenzoate methyltransferase / 3-demethylubiquinol 3-O-methyltransferase: coq3.
  2-Polyprenyl-3-methyl-6-methoxy-1,4-benzoquinone <=> 2-Polyprenyl-3-methyl-5-hydroxy-6-methoxy-1,4-benzoquinone. 2-Polyprenyl-3-methyl-6-methoxy-1,4-benzoquinone + NADH + Oxygen <=> 2-Polyprenyl-3-methyl-5-hydroxy-6-methoxy-1,4-benzoquinone + NAD+ + H2O (R13408, EC 1.14.13.253). Catalysed by 3-demethoxyubiquinone 3-hydroxylase (NADH): coq7.
  D-Fructose 6-phosphate <=> D-Fructose 1,6-bisphosphate. ATP + D-Fructose 6-phosphate <=> ADP + D-Fructose 1,6-bisphosphate (R00756, EC 2.7.1.11). Catalysed by 6-phosphofructokinase 1: pfkpa (134309810), pfkmb (134317193), pfkla (134324615), pfklb (134331954), pfkma (134333952).
  D-Fructose 1,6-bisphosphate <=> Glycerone phosphate + D-Glyceraldehyde 3-phosphate (R01068, EC 4.1.2.13). Catalysed by fructose-bisphosphate aldolase, class I: aldob (134319622), aldoab (134321191), aldocb (134330072), aldoca (134334131).
  D-Glyceraldehyde 3-phosphate <=> Glycerone phosphate (R01015, EC 5.3.1.1). Catalysed by triosephosphate isomerase (TIM): tpi1b (134310940).
  D-Glyceraldehyde 3-phosphate <=> 3-Phospho-D-glyceroyl phosphate. D-Glyceraldehyde 3-phosphate + Orthophosphate + NAD+ <=> 3-Phospho-D-glyceroyl phosphate + NADH + H+ (R01061, EC 1.2.1.12). Catalysed by glyceraldehyde 3-phosphate dehydrogenase (phosphorylating): gapdh (134309977); glyceraldehyde-3-phosphate dehydrogenase (phosphorylating), spermatogenic: gapdhs (134300951).
  D-Glyceraldehyde 3-phosphate + D-Fructose 6-phosphate <=> D-Erythrose 4-phosphate + D-Xylulose 5-phosphate. D-Fructose 6-phosphate + D-Glyceraldehyde 3-phosphate <=> D-Erythrose 4-phosphate + D-Xylulose 5-phosphate (R01067, EC 2.2.1.1). Catalysed by transketolase: 134318337, tktb (134333344).
  D-Glyceraldehyde 3-phosphate + Sedoheptulose 7-phosphate <=> D-Xylulose 5-phosphate + D-Ribose 5-phosphate. Sedoheptulose 7-phosphate + D-Glyceraldehyde 3-phosphate <=> D-Ribose 5-phosphate + D-Xylulose 5-phosphate (R01641, EC 2.2.1.1). Catalysed by transketolase: 134318337, tktb.
  D-Ribose 5-phosphate <=> 5-Phospho-alpha-D-ribose 1-diphosphate. ATP + D-Ribose 5-phosphate <=> AMP + 5-Phospho-alpha-D-ribose 1-diphosphate (R01049, EC 2.7.6.1). Catalysed by ribose-phosphate pyrophosphokinase: prps1a (134303067), prps1b (134319294), 134329195.
  D-Ribose 5-phosphate <=> D-Ribulose 5-phosphate (R01056, EC 5.3.1.6). Catalysed by ribose 5-phosphate isomerase A: rpia (134314481).
  D-Glyceraldehyde 3-phosphate + Sedoheptulose 7-phosphate <=> D-Erythrose 4-phosphate + D-Fructose 6-phosphate. Sedoheptulose 7-phosphate + D-Glyceraldehyde 3-phosphate <=> D-Erythrose 4-phosphate + D-Fructose 6-phosphate (R08575, EC 2.2.1.2). Catalysed by transaldolase: taldo1 (134323617).
  D-Fructose 6-phosphate <=> D-Fructose 1,6-bisphosphate. D-Fructose 1,6-bisphosphate + H2O <=> D-Fructose 6-phosphate + Orthophosphate (R00762, EC 3.1.3.11). Catalysed by fructose-1,6-bisphosphatase I: fbp2 (134335122), fbp1a (134335130).
  L-2-Aminoadipate <=> 2-Oxoadipate. L-2-Aminoadipate + 2-Oxoglutarate <=> 2-Oxoadipate + L-Glutamate (R01939, EC 2.6.1.39). Catalysed by kynurenine/2-aminoadipate aminotransferase: 134311723.
